One subsystem of FigS1_workspace (cristalzucsd/Achromobacter_xylosoxidans), a genome-scale metabolic model of Achromobacter: 31 reactions and 77 genes.

1. Glycerol-3-phosphate dehydrogenase (ubiquinone-8)
   Glycerol 3-phosphate + Ubiquinone-8 => Dihydroxyacetone phosphate + Ubiquinol-8  (cytosol)
   Genes: 222.273.peg.3334 or 222.273.peg.3902

2. Thioredoxin reductase (NADPH), EC 1.6.4.5, 1.8.1.9
   H+ + Oxidized thioredoxin + NADPH => NADP+ + Reduced thioredoxin  (cytosol)
   Genes: 222.273.peg.413 or 222.273.peg.1189 or 222.273.peg.3318 or 222.273.peg.3283

3. NAD transhydrogenase, EC 1.6.1.1, 1.6.1.2, 1.6.1.3
   NAD+ + NADPH => NADP+ + NADH  (cytosol)
   Genes: 222.273.peg.1749 and 222.273.peg.1750 and 222.273.peg.1751

4. Nitrite Reductase (NADH), EC 1.7.1.15, 1.7.1.4
   5 H+ + 3 NADH + Nitrite => 3 NAD+ + Ammonium + 2 H2O  (cytosol)
   Genes: 222.273.peg.5166 and 222.273.peg.5167

5. NADH dehydrogenase (ubiquinone-8 )
   H+ + Ubiquinone-8 + NADH => NAD+ + Ubiquinol-8  (cytosol)
   Genes: 222.273.peg.5290 or (222.273.peg.1319 and 222.273.peg.1320 and 222.273.peg.1321 and 222.273.peg.1322 and 222.273.peg.1323 and 222.273.peg.1324 and 222.273.peg.1325 and 222.273.peg.1326 and 222.273.peg.1327 and 222.273.peg.1328 and 222.273.peg.1329 and 222.273.peg.1330 and 222.273.peg.1331)

6. NAD(P) transhydrogenase (periplasm), EC 1.6.1.1
   2 H+ [periplasm] + NADP+ [cytosol] + NADH [cytosol] => 2 H+ [cytosol] + NAD+ [cytosol] + NADPH [cytosol]
   Genes: 222.273.peg.1749 and 222.273.peg.1751

7. ATP synthase (four protons for one ATP) (periplasm), EC 3.6.3.14
   4 H+ [periplasm] + ADP [cytosol] + Phosphate [cytosol] <=> 3 H+ [cytosol] + ATP [cytosol] + H2O [cytosol]
   Genes: (222.273.peg.426 and 222.273.peg.426 and 222.273.peg.426) and 222.273.peg.429 and 222.273.peg.430 and 222.273.peg.430 and (222.273.peg.432 or 222.273.peg.433) and 222.273.peg.434

8. Glucose dehydrogenase (ubiquinone-8 as acceptor) (periplasm)
   H2O [periplasm] + D-Glucose [periplasm] + Ubiquinone-8 [cytosol] => H+ [periplasm] + D-Gluconate [periplasm] + Ubiquinol-8 [cytosol]
   Genes: 222.273.peg.3139

9. Cytochrome oxidase bd (ubiquinol-8: 2 protons) (periplasm)
   2 H+ [cytosol] + 0.5 O2 [cytosol] + Ubiquinol-8 [cytosol] => 2 H+ [periplasm] + H2O [cytosol] + Ubiquinone-8 [cytosol]
   Genes: (222.273.peg.1084 or 222.273.peg.5421 or 222.273.peg.5738) and (222.273.peg.1085 or 222.273.peg.5422 or 222.273.peg.5737) and 222.273.peg.5736

10. L-Lactate dehydrogenase (ubiquinone), EC 1.1.2.3
   Ubiquinone-8 + L-Lactate => Ubiquinol-8 + Pyruvate  (cytosol)
   Genes: 222.273.peg.20 or 222.273.peg.2358 or 222.273.peg.3125 or 222.273.peg.3723 or 222.273.peg.5551 or 222.273.peg.5767

11. Pyruvate oxidase
   H2O + Ubiquinone-8 + Pyruvate => Acetate + Ubiquinol-8 + CO2  (cytosol)
   Genes: 222.273.peg.5201

12. NADPH Quinone Reductase (Ubiquinone-8)
   H+ + Ubiquinone-8 + NADPH => Ubiquinol-8 + NADP+  (cytosol)
   Genes: 222.273.peg.1329 or 222.273.peg.3300 or 222.273.peg.1331 or 222.273.peg.1330

13. Polyphosphate kinase
   ATP + Diphosphate => Inorganic triphosphate + ADP  (cytosol)
   Genes: 222.273.peg.4762

14. Polyphosphate kinase
   Phosphate + ATP => ADP + Diphosphate  (cytosol)
   Genes: 222.273.peg.4762

15. D-lactate dehydrogenase
   Ubiquinone-8 + D-Lactate => Ubiquinol-8 + Pyruvate  (cytosol)
   Genes: 222.273.peg.5349

16. Quinol monooxygenase (Ubiquinol-8)
   2 O2 + Ubiquinol-8 => 2 H+ + 2 Superoxide anion + Ubiquinone-8  (cytosol)

17. Hydrogenase (ubiquinone-8: 2 protons) (periplasm)
   2 H+ [cytosol] + Ubiquinone-8 [cytosol] + Hydrogen [cytosol] => 2 H+ [periplasm] + Ubiquinol-8 [cytosol]
   Genes: 222.273.peg.1319 or 222.273.peg.1319

18. Cytochrome oxidase bo3 (ubiquinol-8: 4 protons) (periplasm)
   4 H+ [cytosol] + 0.5 O2 [cytosol] + Ubiquinol-8 [cytosol] => 4 H+ [periplasm] + H2O [cytosol] + Ubiquinone-8 [cytosol]
   Genes: (222.273.peg.5070 or 222.273.peg.5143) and (222.273.peg.5068 or 222.273.peg.5069 or 222.273.peg.5142) and (222.273.peg.5071 or 222.273.peg.5144) and (222.273.peg.5145 or 222.273.peg.5072)

19. Succinate dehydrogenase (irreversible)
   Ubiquinone-8 + Succinate => Ubiquinol-8 + Fumarate  (cytosol)
   Genes: 222.273.peg.1484 and 222.273.peg.1485 and 222.273.peg.1482 and 222.273.peg.1483 and 222.273.peg.1486 and 222.273.peg.5623

20. NADH dehydrogenase (ubiquinone-8 & 3 protons) (periplasm), EC 1.6.5.3
   4 H+ [cytosol] + Ubiquinone-8 [cytosol] + NADH [cytosol] => 3 H+ [periplasm] + NAD+ [cytosol] + Ubiquinol-8 [cytosol]
   Genes: 222.273.peg.1441

21. Crotonobetaine-CoA Ligase
   Crotonobetaine + ATP + CoA => ADP + Phosphate + Crotonobetainyl-CoA  (cytosol)
   Genes: 222.273.peg.2869

22. Carnityl-CoA dehydratse, EC 4.2.1.149
   L-Carnitinyl-CoA <=> H2O + Crotonobetainyl-CoA  (cytosol)
   Genes: 222.273.peg.966

23. D-Carnitine-CoA Ligase
   ATP + D-Carnitine + CoA => ADP + Phosphate + D-carnitinyl-CoA  (cytosol)
   Genes: 222.273.peg.2869

24. Carnitine-CoA racemase, EC 5.1.1
   L-Carnitinyl-CoA <=> D-carnitinyl-CoA  (cytosol)
   Genes: 222.273.peg.966

25. Carnitine-CoA Ligase
   ATP + L-Carnitine + CoA => ADP + Phosphate + L-Carnitinyl-CoA  (cytosol)
   Genes: 222.273.peg.2869

26. Formate dehydrogenase (quinone-8) (periplasm)
   2 H+ [cytosol] + Formate [periplasm] + Ubiquinone-8 [cytosol] => H+ [periplasm] + Ubiquinol-8 [cytosol] + CO2 [periplasm]
   Genes: 222.273.peg.375 and (222.273.peg.376 or 222.273.peg.377) and 222.273.peg.378

27. Glycerol-3-phosphate dehydrogenase (demethylmenaquinone-8), EC 1.1.99.5
   Glycerol 3-phosphate + 2-Demethylmenaquinone 8 => Dihydroxyacetone phosphate + 2-Demethylmenaquinol 8  (cytosol)
   Genes: 222.273.peg.5726

28. Dimethyl sulfoxide reductase (Demethylmenaquinol 8)
   2-Demethylmenaquinol 8 + Dimethyl sulfoxide => 2-Demethylmenaquinone 8 + H2O + Dimethyl sulfide  (cytosol)
   Genes: 222.273.peg.2389 and 222.273.peg.2390 and 222.273.peg.2391

29. Hydrogenase (Demethylmenaquinone-8: 2 protons) (periplasm), EC 1.18.99.1
   2 H+ [cytosol] + 2-Demethylmenaquinone 8 [cytosol] + Hydrogen [cytosol] => 2 H+ [periplasm] + 2-Demethylmenaquinol 8 [cytosol]
   Genes: 222.273.peg.2389

30. Trimethylamine N-oxide reductase (demethylmenaquinol 8) (periplasm)
   H+ [periplasm] + Trimethylamine N-oxide [periplasm] + 2-Demethylmenaquinol 8 [cytosol] => H2O [periplasm] + Trimethylamine [periplasm] + 2-Demethylmenaquinone 8 [cytosol]
   Genes: 222.273.peg.2387 and 222.273.peg.2386

31. Dimethyl sulfoxide reductase (Demethylmenaquinol 8) (periplasm)
   Dimethyl sulfoxide [periplasm] + 2-Demethylmenaquinol 8 [cytosol] => H2O [periplasm] + Dimethyl sulfide [periplasm] + 2-Demethylmenaquinone 8 [cytosol]
   Genes: 222.273.peg.2386 and 222.273.peg.2387

Genes: 222.273.peg.3334, 222.273.peg.3902, 222.273.peg.5201, 222.273.peg.5726, 222.273.peg.966, 222.273.peg.413, 222.273.peg.1189, 222.273.peg.3318, 222.273.peg.3283, 222.273.peg.1749, 222.273.peg.1750, 222.273.peg.1751, 222.273.peg.5166, 222.273.peg.5167, 222.273.peg.5290, 222.273.peg.1319, 222.273.peg.1320, 222.273.peg.1321, 222.273.peg.1322, 222.273.peg.1323, 222.273.peg.1324, 222.273.peg.1325, 222.273.peg.1326, 222.273.peg.1327, 222.273.peg.1328, 222.273.peg.1329, 222.273.peg.1330, 222.273.peg.1331, 222.273.peg.2389, 222.273.peg.2390, 222.273.peg.2391, 222.273.peg.2387, 222.273.peg.2386, 222.273.peg.426, 222.273.peg.429, 222.273.peg.430, 222.273.peg.432, 222.273.peg.433, 222.273.peg.434, 222.273.peg.3139, 222.273.peg.1084, 222.273.peg.5421, 222.273.peg.5738, 222.273.peg.1085, 222.273.peg.5422, 222.273.peg.5737, 222.273.peg.5736, 222.273.peg.20, 222.273.peg.2358, 222.273.peg.3125, 222.273.peg.3723, 222.273.peg.5551, 222.273.peg.5767, 222.273.peg.3300, 222.273.peg.4762, 222.273.peg.5349, 222.273.peg.5070, 222.273.peg.5143, 222.273.peg.5068, 222.273.peg.5069, 222.273.peg.5142, 222.273.peg.5071, 222.273.peg.5144, 222.273.peg.5145, 222.273.peg.5072, 222.273.peg.1484, 222.273.peg.1485, 222.273.peg.1482, 222.273.peg.1483, 222.273.peg.1486, 222.273.peg.5623, 222.273.peg.1441, 222.273.peg.2869, 222.273.peg.375, 222.273.peg.376, 222.273.peg.377, 222.273.peg.378

Subsystem: Oxidative Phosphorylation